One subsystem of 376_genome (pavan-kumar-s/community_modelling), a genome-scale metabolic model of an organism or community that the file does not name: 4 reactions and 3 genes.

reaction | equation | compartment | EC | gene rule | PMID
ATP:sulfate adenylyltransferase | ATP + Sulfate ⇌ PPi + APS | cytosol | 2.7.7.4 | NODE_4_520338_519034 and NODE_4_521286_520375 | -
ATP:adenylylsulfate 3'-phosphotransferase | ATP + APS → H+ + ADP + 3-phosphoadenylylsulfate | cytosol | 2.7.1.25 | NODE_4_521896_521303 | -
ATP:selenate adenylyltransferase | ATP + Selenate → H+ + PPi + Adenylylselenate | cytosol | 2.7.7.4 | NODE_4_520338_519034 and NODE_4_521286_520375 | -
ATP:adenylylsulfate 3'-phosphotransferase | ATP + Adenylylselenate → H+ + ADP + 3'-Phosphoadenylylselenate | cytosol | 2.7.1.25 | NODE_4_521896_521303 | -

Subsystem: PWY1ZNC-1